# Biosynthesis of nucleotide sugars - Girardinichthys multiradiatus (darkedged splitfin)
KEGG pathway gmu01250
Organism: Girardinichthys multiradiatus (darkedged splitfin) (Eukaryotes > Animals > Fishes > other Teleostei)
Genes are placed on KEGG's reference pathway by orthology. The organism may not use every step.
Class: Pathway map

CMP-Neu5Ac/Neu5Gc biosynthesis, animals, UDP-GlcNAc => CMP-Neu5Ac => CMP-Neu5Gc (module M00955, complete in this genome)
Step 1: UDP-N-acetyl-alpha-D-glucosamine => N-Acetyl-D-mannosamine. UDP-N-acetyl-alpha-D-glucosamine + H2O <=> N-Acetyl-D-mannosamine + UDP (R00414, EC 3.2.1.183). Catalysed by bifunctional UDP-N-acetylglucosamine 2-epimerase / N-acetylmannosamine kinase: gne (124868010).
Step 2: N-Acetyl-D-mannosamine => N-Acetyl-D-mannosamine 6-phosphate. ATP + N-Acetyl-D-mannosamine <=> ADP + N-Acetyl-D-mannosamine 6-phosphate (R02705, EC 2.7.1.60). Catalysed by bifunctional UDP-N-acetylglucosamine 2-epimerase / N-acetylmannosamine kinase: gne.
Step 3: N-Acetyl-D-mannosamine 6-phosphate => N-Acetylneuraminate 9-phosphate. N-Acetylneuraminate 9-phosphate + Orthophosphate <=> N-Acetyl-D-mannosamine 6-phosphate + Phosphoenolpyruvate + H2O (R04435, EC 2.5.1.56, 2.5.1.57). Catalysed by sialic acid synthase: 124868545, 124868562.
Step 4: N-Acetylneuraminate 9-phosphate => N-Acetylneuraminate. N-Acetylneuraminate 9-phosphate + H2O <=> N-Acetylneuraminate + Orthophosphate (R01805, EC 3.1.3.29). Catalysed by N-acylneuraminate-9-phosphatase: 124859450.
Step 5: N-Acetylneuraminate <=> CMP-N-acetylneuraminate. CTP + N-Acetylneuraminate <=> Diphosphate + CMP-N-acetylneuraminate (R01117, EC 2.7.7.43). Catalysed by N-acylneuraminate/3-deoxy-D-glycero-D-galacto-nononate cytidylyltransferase: 124880206, 124880382, 124880383, 124880384, 124880385, 124880456.
Step 6: CMP-N-acetylneuraminate <=> CMP-N-glycoloylneuraminate. CMP-N-acetylneuraminate + 2 Ferrocytochrome b5 + Oxygen + 2 H+ <=> CMP-N-glycoloylneuraminate + 2 Ferricytochrome b5 + H2O (R01115, EC 1.14.18.2). Catalysed by CMP-N-acetylneuraminate monooxygenase: 124883105, 124883407.

UDP-GlcNAc biosynthesis, eukaryotes, Fru-6P => UDP-GlcNAc (module M00892, complete in this genome)
Step 1: D-Fructose 6-phosphate => D-Glucosamine 6-phosphate. L-Glutamine + D-Fructose 6-phosphate <=> L-Glutamate + D-Glucosamine 6-phosphate (R00768, EC 2.6.1.16). Catalysed by glutamine---fructose-6-phosphate transaminase (isomerizing): gfpt2 (124860899), 124878138.
Step 2: D-Glucosamine 6-phosphate => N-Acetyl-D-glucosamine 6-phosphate. Acetyl-CoA + D-Glucosamine 6-phosphate <=> CoA + N-Acetyl-D-glucosamine 6-phosphate (R02058, EC 2.3.1.4). Catalysed by glucosamine-phosphate N-acetyltransferase: gnpnat1 (124867500).
Step 3: N-Acetyl-D-glucosamine 6-phosphate <=> N-Acetyl-alpha-D-glucosamine 1-phosphate (R08193, EC 5.4.2.3). Catalysed by phosphoacetylglucosamine mutase: pgm3 (124881524).
Step 4: N-Acetyl-alpha-D-glucosamine 1-phosphate => UDP-N-acetyl-alpha-D-glucosamine. UTP + N-Acetyl-alpha-D-glucosamine 1-phosphate <=> Diphosphate + UDP-N-acetyl-alpha-D-glucosamine (R00416, EC 2.7.7.23). Catalysed by UDP-N-acetylglucosamine/UDP-N-acetylgalactosamine diphosphorylase: uap1l1 (124872127), uap1 (124874558).

UDP-Glc biosynthesis, Glc => UDP-Glc (module M00549, complete in this genome)
Step 1: alpha-D-Glucose => alpha-D-Glucose 6-phosphate. ATP + alpha-D-Glucose <=> ADP + alpha-D-Glucose 6-phosphate (R01786, EC 2.7.1.1, 2.7.1.2). Catalysed by hexokinase: 124866714, 124866715, 124868311, 124875821, hk2 (124877936); glucokinase: gck (124878136).
Step 2: alpha-D-Glucose 6-phosphate => D-Glucose 1-phosphate. D-Glucose 1-phosphate <=> alpha-D-Glucose 6-phosphate (R00959, EC 5.4.2.2). Catalysed by phosphoglucomutase: 124869570, pgm1 (124874389); phosphoglucomutase / phosphopentomutase: pgm2 (124869028).
Step 3: D-Glucose 1-phosphate => UDP-glucose. UTP + D-Glucose 1-phosphate <=> Diphosphate + UDP-glucose (R00289, EC 2.7.7.9). Catalysed by UTP--glucose-1-phosphate uridylyltransferase: ugp2b (124859131), 124868428.

GDP-Man biosynthesis, Man => GDP-Man (module M01015, complete in this genome)
Step 1: D-Mannose => D-Mannose 6-phosphate. ATP + D-Mannose <=> ADP + D-Mannose 6-phosphate (R01326, EC 2.7.1.1). Catalysed by hexokinase: 124866714, 124866715, 124868311, 124875821, hk2.
Step 2: D-Mannose 6-phosphate <=> D-Mannose 1-phosphate (R01818, EC 5.4.2.8). Catalysed by phosphomannomutase: 124862910, 124864358, pmm2 (124867988).
Step 3: D-Mannose 1-phosphate => GDP-mannose. GTP + D-Mannose 1-phosphate <=> Diphosphate + GDP-mannose (R00885, EC 2.7.7.13). Catalysed by mannose-1-phosphate guanylyltransferase: gmppb (124856585), gmppaa (124870797).

UDP-Gal biosynthesis, Gal => UDP-Gal (module M00554, complete in this genome)
Step 1: alpha-D-Galactose => alpha-D-Galactose 1-phosphate. ATP + alpha-D-Galactose <=> ADP + alpha-D-Galactose 1-phosphate (R01092, EC 2.7.1.6). Catalysed by galactokinase: galk1 (124874888).
Step 2: alpha-D-Galactose 1-phosphate => UDP-alpha-D-galactose. UDP-glucose + alpha-D-Galactose 1-phosphate <=> D-Glucose 1-phosphate + UDP-alpha-D-galactose (R00955, EC 2.7.7.12). Catalysed by UDPglucose--hexose-1-phosphate uridylyltransferase: galt (124872952).

GDP-L-Fuc biosynthesis, GDP-Man => GDP-L-Fuc (module M01016, complete in this genome)
Step 1: GDP-mannose => GDP-4-dehydro-6-deoxy-D-mannose. GDP-mannose <=> GDP-4-dehydro-6-deoxy-D-mannose + H2O (R00888, EC 4.2.1.47). Catalysed by GDPmannose 4,6-dehydratase: gmds (124874378).
Step 2: GDP-4-dehydro-6-deoxy-D-mannose => GDP-L-fucose. GDP-L-fucose + NADP+ <=> GDP-4-dehydro-6-deoxy-D-mannose + NADPH + H+ (R05692, EC 1.1.1.271). Catalysed by GDP-L-fucose synthase: 124873941.

GDP-L-Fuc biosynthesis, L-Fuc => GDP-L-Fuc (module M01001, complete in this genome)
Step 1: L-Fucose => L-Fucose 1-phosphate. ATP + L-Fucose <=> ADP + L-Fucose 1-phosphate (R03161, EC 2.7.1.52). Catalysed by fucokinase: 124880620.
Step 2: L-Fucose 1-phosphate => GDP-L-fucose. GTP + L-Fucose 1-phosphate <=> Diphosphate + GDP-L-fucose (R01951, EC 2.7.7.30). Catalysed by fucose-1-phosphate guanylyltransferase: tnni3k (124873847).

UDP-Xyl/L-Ara biosynthesis, UDP-Glc => UDP-Xyl => UDP-L-Ala (module M00997, partly present)
Step 1: UDP-glucose => UDP-glucuronate. UDP-glucose + H2O + 2 NAD+ <=> UDP-glucuronate + 2 NADH + 2 H+ (R00286, EC 1.1.1.22). Catalysed by UDPglucose 6-dehydrogenase: ugdh (124868516).
Step 2: UDP-glucuronate => UDP-D-xylose. UDP-glucuronate <=> UDP-D-xylose + CO2 (R01384, EC 4.1.1.35). Catalysed by UDP-glucuronate decarboxylase: uxs1 (124871238).
Step 3: UDP-D-xylose <=> UDP-L-arabinose. Reaction R01473. No gene is listed for this step.

UDP-GlcA biosynthesis, myo-inositol => GlcA => UDP-GlcA (module M00994, partly present)
Step 1: myo-Inositol => D-Glucuronate. myo-Inositol + Oxygen <=> D-Glucuronate + H2O (R01184, EC 1.13.99.1). Catalysed by inositol oxygenase: miox (124884305).
Step 2: D-Glucuronate => D-Glucuronate 1-phosphate. ATP + D-Glucuronate <=> ADP + D-Glucuronate 1-phosphate (R01476, EC 2.7.1.43). Catalysed by glucuronokinase: 124883490.
Step 3: D-Glucuronate 1-phosphate => UDP-glucuronate. Reaction R01381. No gene is listed for this step.

Further reactions
dTDP-glucose => dTDP-4-oxo-6-deoxy-D-glucose. dTDP-glucose <=> dTDP-4-oxo-6-deoxy-D-glucose + H2O (R06513, EC 4.2.1.46). Catalysed by dTDP-glucose 4,6-dehydratase: 124861887.
D-Fructose 6-phosphate <=> D-Mannose 6-phosphate. D-Mannose 6-phosphate <=> D-Fructose 6-phosphate (R00772, EC 5.3.1.8). Catalysed by mannose-6-phosphate isomerase: mpi (124855801).
N-Acetyl-alpha-D-galactosamine 1-phosphate => UDP-N-acetyl-D-galactosamine. UTP + N-Acetyl-alpha-D-galactosamine 1-phosphate <=> Diphosphate + UDP-N-acetyl-D-galactosamine (R10183, EC 2.7.7.83). Catalysed by UDP-N-acetylglucosamine/UDP-N-acetylgalactosamine diphosphorylase: uap1l1, uap1.
D-Mannose 6-phosphate => 3-Deoxy-D-glycero-D-galacto-non-2-ulopyranosonate 9-phosphate. Phosphoenolpyruvate + D-Mannose 6-phosphate + H2O <=> 3-Deoxy-D-glycero-D-galacto-non-2-ulopyranosonate 9-phosphate + Orthophosphate (R11439, EC 2.5.1.132). Catalysed by sialic acid synthase: 124868545, 124868562.
3-Deoxy-D-glycero-D-galacto-non-2-ulopyranosonate => CMP-3-deoxy-D-glycero-D-galacto-non-2-ulopyranosonate. CTP + 3-Deoxy-D-glycero-D-galacto-non-2-ulopyranosonate <=> Diphosphate + CMP-3-deoxy-D-glycero-D-galacto-non-2-ulopyranosonate (R11441, EC 2.7.7.92). Catalysed by N-acylneuraminate/3-deoxy-D-glycero-D-galacto-nononate cytidylyltransferase: 124880206, 124880382, 124880383, 124880384, 124880385, 124880456.
N-Acetyl-D-glucosamine => N-Acetyl-D-glucosamine 6-phosphate. ATP + N-Acetyl-D-glucosamine <=> ADP + N-Acetyl-D-glucosamine 6-phosphate (R01201, EC 2.7.1.59). Catalysed by N-acetylglucosamine kinase: nagk (124880189).
UDP-glucose <=> UDP-alpha-D-galactose (R00291, EC 5.1.3.2). Catalysed by UDP-glucose 4-epimerase: gale (124885050).
alpha-D-Glucose 6-phosphate <=> D-Fructose 6-phosphate (R13199, EC 5.3.1.9). Catalysed by glucose-6-phosphate isomerase: gpia (124857811), gpib (124866927).
D-Fructose => D-Fructose 6-phosphate. ATP + D-Fructose <=> ADP + D-Fructose 6-phosphate (R00760, EC 2.7.1.1). Catalysed by hexokinase: 124866714, 124866715, 124868311, 124875821, hk2.
D-Glucosamine => D-Glucosamine 6-phosphate. ATP + D-Glucosamine <=> ADP + D-Glucosamine 6-phosphate (R01961, EC 2.7.1.1). Catalysed by hexokinase: 124866714, 124866715, 124868311, 124875821, hk2.
N-Acetyl-D-galactosamine => N-Acetyl-alpha-D-galactosamine 1-phosphate. N-Acetyl-D-galactosamine + ATP <=> N-Acetyl-alpha-D-galactosamine 1-phosphate + ADP (R08967, EC 2.7.1.157). Catalysed by N-acetylgalactosamine kinase: galk2 (124884767).

Modules complete in this genome
UDP-Glc biosynthesis, Glc => UDP-Glc (M00549)
UDP-Gal biosynthesis, Gal => UDP-Gal (M00554)
UDP-GlcNAc biosynthesis, eukaryotes, Fru-6P => UDP-GlcNAc (M00892)
CMP-Neu5Ac/Neu5Gc biosynthesis, animals, UDP-GlcNAc => CMP-Neu5Ac => CMP-Neu5Gc (M00955)
GDP-L-Fuc biosynthesis, GDP-Man => GDP-L-Fuc (M01016)
UDP-GlcNAc biosynthesis, GlcNAc => UDP-GlcNAc (M01003)
GDP-Man biosynthesis, Man => GDP-Man (M01015)
GDP-L-Fuc biosynthesis, L-Fuc => GDP-L-Fuc (M01001)
GDP-Man biosynthesis, Fru-6P => GDP-Man (M01000)
